Fatty acid elongation in Senegalimassilia anaerobia (metagenomic species pangenome msp_1009)
Subsystem of Gut microbiome atlas model msp_1009, a genome-scale metabolic model of Senegalimassilia anaerobia (metagenomic species pangenome msp_1009). It holds 7 reactions.
The model file names no subsystems; reactions are grouped by the subsystem or pathway that their identifiers have in BiGG, VMH, KEGG or MetaCyc, so a group may be only a fragment of its pathway.

1. Acetyl-CoA:acetyl-CoA C-acetyltransferase, EC 2.3.1.9, 2.3.1.16
   CoA + 3-Oxohexanoyl-CoA -> Acetyl-CoA + Butyryl-CoA  (cytosol)

2. (S)-3-Hydroxydodecanoyl-CoA hydro-lyase, EC 4.2.1.17, 4.2.1.74
   (S)-3-Hydroxydodecanoyl-CoA <-> H2O + (2E)-Dodecenoyl-CoA  (cytosol)

3. (S)-3-Hydroxyhexadecanoyl-CoA hydro-lyase, EC 4.2.1.17, 4.2.1.74
   (S)-3-Hydroxyhexadecanoyl-CoA <-> H2O + (2E)-Hexadecenoyl-CoA  (cytosol)

4. (S)-3-Hydroxytetradecanoyl-CoA hydro-lyase, EC 4.2.1.17, 4.2.1.74
   (S)-3-Hydroxytetradecanoyl-CoA <-> H2O + (2E)-Tetradecenoyl-CoA  (cytosol)

5. (S)-Hydroxydecanoyl-CoA hydro-lyase, EC 4.2.1.17, 4.2.1.74
   (S)-Hydroxydecanoyl-CoA <-> H2O + (2E)-Decenoyl-CoA  (cytosol)

6. (S)-Hydroxyoctanoyl-CoA hydro-lyase, EC 4.2.1.17, 4.2.1.74
   (S)-Hydroxyoctanoyl-CoA <-> H2O + (2E)-Octenoyl-CoA  (cytosol)

7. (S)-Hydroxyhexanoyl-CoA hydro-lyase, EC 4.2.1.17, 4.2.1.74
   (S)-Hydroxyhexanoyl-CoA <-> H2O + (2E)-Hexenoyl-CoA  (cytosol)